Pathway: Oxidative phosphorylation - Dokdonia sp. Dokd-P16
KEGG pathway dod00190
Organism: Dokdonia sp. Dokd-P16 (Prokaryotes > Bacteria > Bacteroidota > Dokdonia)
Genes are placed on KEGG's reference pathway by orthology. The organism may not use every step.
Class: Metabolism > Energy metabolism

## Reactions
Succinate + Quinone => Fumarate + Hydroquinone. Quinone + Succinate <=> Hydroquinone + Fumarate (R02164, EC 1.3.5.1). Catalysed by succinate dehydrogenase flavoprotein subunit: DCS32_04370; succinate dehydrogenase iron-sulfur subunit: DCS32_04365; succinate dehydrogenase cytochrome b subunit: DCS32_04375.

## Other genes on the map
cyoE (DCS32_04035): protoheme IX farnesyltransferase [K02257; EC 2.5.1.141]
DCS32_04020: hypothetical protein [K02277; EC 7.1.1.9]
DCS32_04025: cytochrome oxidase subunit III [K02276; EC 7.1.1.9]
DCS32_04030: cytochrome oxidase subunit III [K02276; EC 7.1.1.9]
DCS32_04120: cytochrome c oxidase subunit I [K02274; EC 7.1.1.9]
DCS32_04125: cytochrome C oxidase subunit II [K02275; EC 7.1.1.9]
DCS32_12475: heme A synthase [K02259; EC 1.17.99.9]
DCS32_15780: cytochrome C oxidase Cbb3 [K15862; EC 7.1.1.9]
DCS32_15775: CcoQ/FixQ family Cbb3-type cytochrome c oxidase assembly chaperone [K00407]
DCS32_15770: cytochrome C oxidase subunit III [K00406]
DCS32_05865: F0F1 ATP synthase subunit alpha [K02111; EC 7.1.2.2, 7.2.2.1]
DCS32_07360: F0F1 ATP synthase subunit beta [K02112; EC 7.1.2.2, 7.2.2.1]
atpG (DCS32_05860): ATP synthase F1 subunit gamma [K02115]
atpH (DCS32_05870): ATP synthase F1 subunit delta [K02113]
DCS32_07365: hypothetical protein [K02114]
atpB (DCS32_05885): ATP synthase F0 subunit A [K02108]
DCS32_05875: F0F1 ATP synthase subunit B [K02109]
atpE (DCS32_05880): ATP synthase F0 subunit C [K02110]
DCS32_08190: inorganic pyrophosphatase [K01507; EC 3.6.1.1]
ppk1 (DCS32_14760): polyphosphate kinase 1 [K00937; EC 2.7.4.1]
ppk1 (DCS32_13075): polyphosphate kinase 1 [K00937; EC 2.7.4.1]

## Compounds on the reference map, across all species
H2O; ATP; NAD+; NADH; Oxygen; ADP; Orthophosphate; Diphosphate; Succinate; H+; Fumarate; Triphosphate

## Modules complete in this genome
Cytochrome c oxidase, cbb3-type (M00156)
Cytochrome c oxidase, prokaryotes (M00155)
F-type ATPase, prokaryotes and chloroplasts (M00157)
